One subsystem of AGORA2 Enterococcus faecalis V587, a genome-scale metabolic model of Enterococcus faecalis V587, version 2.01: 30 reactions and 35 genes.

reaction | equation | compartment | EC | gene rule | PMID
6-phospho-beta-glucosidase | H2O + Salicin 6-phosphate => 2-(Hydroxymethyl)phenol + D-Glucose 6-phosphate | cytosol | 3.2.1.86 | UCK_RS16165 or UCK_RS09660 or UCK_RS04230 or UCK_RS04235 or UCK_RS04325 or UCK_RS11435 or UCK_RS10485 | -
alpha-D-Glucose 6-phosphate ketol-isomerase | D-Glucose 6-phosphate <=> beta-D-glucose 6-phosphate | cytosol | 5.3.1.9 | UCK_RS10510 | -
beta-D-Glucose 6-phosphate ketol-isomerase | beta-D-glucose 6-phosphate <=> D-Fructose 6-phosphate | cytosol | 5.3.1.9 | UCK_RS10510 | -
Phosphofructokinase | ATP + D-Fructose 6-phosphate => ADP + D-Fructose 1,6-bisphosphate + H+ | cytosol | 2.7.1.11 | 1158623.3.757_22.peg | -
Fructose-Bisphosphate Aldolase | D-Fructose 1,6-bisphosphate <=> Dihydroxyacetone phosphate + Glyceraldehyde 3-phosphate | cytosol | 4.1.2.13 | 1158623.3.876_5.peg | -
Triose-Phosphate Isomerase | Dihydroxyacetone phosphate <=> Glyceraldehyde 3-phosphate | cytosol | 5.3.1.1 | 1158623.3.1633_45.peg | -
Glyceraldehyde-3-Phosphate Dehydrogenase | Glyceraldehyde 3-phosphate + NAD+ + phosphate <=> 3-Phospho-D-glyceroyl phosphate + H+ + NADH | cytosol | 1.2.1.12, 1.2.1.59 | - | -
Phosphoglycerate Kinase | 3-Phospho-D-glycerate + ATP <=> 3-Phospho-D-glyceroyl phosphate + ADP | cytosol | 2.7.2.3 | 1158623.3.1634_30.peg | -
Fructose-Bisphosphatase | D-Fructose 1,6-bisphosphate + H2O => D-Fructose 6-phosphate + phosphate | cytosol | 3.1.3.11 | 1158623.3.1203_9.peg | -
Glucose-6-Phosphate Isomerase | D-Glucose 6-phosphate <=> D-Fructose 6-phosphate | cytosol | 5.3.1.9 | 1158623.3.1117_27.peg | -
phosphoglucomutase | beta D-Glucose 1-phosphate <=> beta-D-glucose 6-phosphate | cytosol | 5.4.2.2 | UCK_RS08005 or UCK_RS18830 | -
Phosphoglucomutase | D-Glucose 1-phosphate <=> D-Glucose 6-phosphate | cytosol | 5.4.2.2, 5.4.2.5, 5.4.2.8 | - | -
Salicin 6 phosphate glucohydrolase | H2O + Salicin 6-phosphate => 2-(Hydroxymethyl)phenol + beta-D-glucose 6-phosphate | cytosol | 3.2.1.86 | UCK_RS10485 or UCK_RS04325 or UCK_RS11435 or UCK_RS09660 or UCK_RS04235 or UCK_RS04230 or UCK_RS16165 | -
Arbutin 6-phosphate glucohydrolase | Arbutin 6-phosphate + H2O => D-Glucose 6-phosphate + Hydroquinone | cytosol | 3.2.1.86 | UCK_RS16165 or UCK_RS04230 or UCK_RS09660 or UCK_RS04235 or UCK_RS10485 or UCK_RS04325 or UCK_RS11435 | -
Arbutin 6-phosphate glucohydrolase | Arbutin 6-phosphate + H2O => beta-D-glucose 6-phosphate + Hydroquinone | cytosol | 3.2.1.86 | UCK_RS04235 or UCK_RS09660 or UCK_RS04230 or UCK_RS16165 or UCK_RS10485 or UCK_RS11435 or UCK_RS04325 | -
Acetyl Coenzyme A Synthetase | Acetate + ATP + CoA => Acetyl-CoA + AMP + Diphosphate | cytosol | 6.2.1.1 | - | -
pyruvate dehydrogenase (dihydrolipoamide) reversible | S-Acetyldihydrolipoamide + CoA <=> Acetyl-CoA + dihydrolipoamide | cytosol | 2.3.1.12 | UCK_RS10210 | -
pyruvate dehydrogenase (dihydrolipoamide dehydrogenase) | dihydrolipoamide + NAD+ => H+ + lipoamide + NADH | cytosol | 1.8.1.4 | UCK_RS11690 or UCK_RS10215 | -
alcohol dehydrogenase (ethanol) | Ethanol + NAD+ <=> Acetaldehyde + H+ + NADH | cytosol | 1.1.1.1, 1.1.1.71 | UCK_RS12465 or UCK_RS07730 or UCK_RS11570 | -
6-phospho-beta-glucosidase | 6-Phospho-beta-D-glucosyl-(1,4)-D-glucose + H2O => D-Glucose 6-phosphate + D-glucose | cytosol | 3.2.1.86 | UCK_RS09660 or UCK_RS04235 or UCK_RS04230 or UCK_RS16165 or UCK_RS11435 or UCK_RS04325 or UCK_RS10485 | -
aldose 1-epimerase (glucose), reversible | beta D-glucose <=> D-glucose | cytosol | 5.1.3.3 | UCK_RS08000 or UCK_RS08805 | -
Hexokinase (D-Glucose:ATP) | ATP + D-glucose => ADP + D-Glucose 6-phosphate + H+ | cytosol | 2.7.1.1, 2.7.1.2 | UCK_RS17040 | -
Enolase | D-Glycerate 2-phosphate <=> H2O + Phosphoenolpyruvate | cytosol | 4.2.1.11 | 1158623.3.1632_3.peg | -
Pyruvate Kinase | ADP + H+ + Phosphoenolpyruvate => ATP + Pyruvate | cytosol | 2.7.1.40 | 1158623.3.758_36.peg | -
L-Lactate Dehydrogenase | L-lactate + NAD+ <=> H+ + NADH + Pyruvate | cytosol | 1.1.1.27 | UCK_RS06520 or UCK_RS20665 | -
Pyruvate,phosphate dikinase. | ATP + phosphate + Pyruvate => AMP + H+ + Phosphoenolpyruvate + Diphosphate | cytosol | 2.7.9.1 | UCK_RS08340 | -
fructose-1-phosphate kinase | ATP + D-Fructose 1-phosphate => ADP + D-Fructose 1,6-bisphosphate + H+ | cytosol | 2.7.1.56 | (UCK_RS06780 or UCK_RS06900) and (UCK_RS12375 or UCK_RS06780) | -
ATPD-glucose 6-phosphotransferase | ATP + beta D-glucose => ADP + beta-D-glucose 6-phosphate + H+ | cytosol | 2.7.1.1 | UCK_RS17040 | -
Phosphofructokinase | ATP + D-Tagatose 6-phosphate => ADP + H+ + D-Tagatose 1,6-biphosphate | cytosol | 2.7.1.11 | ((UCK_RS06780 or UCK_RS06900) and (UCK_RS06780 or UCK_RS12375)) or UCK_RS08445 | -
Phosphoglycerate Mutase | D-Glycerate 2-phosphate <=> 3-Phospho-D-glycerate | cytosol | 5.4.2.1, 5.4.2.11, 5.4.2.12 | 1158623.3.3066_33.peg | -

Subsystem: Glycolysis/gluconeogenesis